BY (cumbof/muODE): gondoate biosynthesis (anaerobic)
Organism: an organism or community that the file does not name
75 reactions and 11 genes.

1. Dodecanoyl-[acyl-carrier protein]:malonyl-CoA C-acyltransferase(decarboxylating, oxoacyl- and enoyl-reducing), EC 2.3.1.85, 2.3.1.86
   H+ + NADH + (2E)-Dodecenoyl-[acp] => NAD + Dodecanoyl-ACP  (cytosol)
   Genes: CM170637_1_1482 or CM170637_1_17 or CM170637_1_645

2. dodecanoyl-[acyl-carrier-protein]:malonyl-[acyl-carrier-protein] C-acyltransferase (decarboxylating), EC 2.3.1.85, 2.3.1.86
   H+ + Dodecanoyl-ACP + Malonyl-acyl-carrierprotein- => CO2 + 3-oxotetradecanoyl-acp + ACP  (cytosol)
   Genes: CM170637_1_1482 or CM170637_1_17 or CM170637_1_2130 or CM170637_1_2956 or CM170637_1_309 or CM170637_1_3435 or CM170637_1_645 or CM170637_1_809

3. (3R)-3-Hydroxytetradecanoyl-[acyl-carrier-protein]:NADP+ oxidoreductase, EC 2.3.1.85, 2.3.1.86
   NADP + HMA <=> H+ + NADPH + 3-oxotetradecanoyl-acp  (cytosol)
   Genes: CM170637_1_1482 or CM170637_1_17 or CM170637_1_1817 or CM170637_1_3431 or CM170637_1_645

4. (3R)-3-Hydroxybutanoyl-[acyl-carrier-protein] hydro-lyase, EC 4.2.1.59
   (R)-3-Hydroxybutanoyl-[acyl-carrier protein] => H2O + But-2-enoyl-[acyl-carrier protein]  (cytosol)
   Genes: CM170637_1_2325

5. Butyryl-[acyl-carrier protein]:malonyl-CoA C-acyltransferase(decarboxylating, oxoacyl- and enoyl-reducing), EC 2.3.1.85, 2.3.1.86
   H+ + NADH + But-2-enoyl-[acyl-carrier protein] => NAD + Butyryl-ACP  (cytosol)
   Genes: CM170637_1_1482 or CM170637_1_17 or CM170637_1_645

6. butyryl-[acyl-carrier protein]:malonyl-[acyl-carrier-protein] C-acyltransferase (decarboxylating), EC 2.3.1.85, 2.3.1.86
   H+ + Butyryl-ACP + Malonyl-acyl-carrierprotein- => CO2 + 3-Oxohexanoyl-[acp] + ACP  (cytosol)
   Genes: CM170637_1_1482 or CM170637_1_17 or CM170637_1_2130 or CM170637_1_2956 or CM170637_1_309 or CM170637_1_3435 or CM170637_1_645 or CM170637_1_809

7. (3R)-3-Hydroxyhexanoyl-[acyl-carrier-protein]:NADP+ oxidoreductase, EC 2.3.1.85, 2.3.1.86
   NADP + D-3-Hydroxyhexanoyl-[acp] <=> H+ + NADPH + 3-Oxohexanoyl-[acp]  (cytosol)
   Genes: CM170637_1_1482 or CM170637_1_17 or CM170637_1_1817 or CM170637_1_3431 or CM170637_1_645

8. 3-hydroxyacyl-[acyl-carrier-protein] dehydratase (n-C4:0), EC 4.2.1.59
   (R)-3-Hydroxyacyl-[acyl-carrier protein] <=> H2O + But-2-enoyl-[acyl-carrier protein]  (cytosol)
   Genes: CM170637_1_2325

9. (3R)-3-Hydroxybutanoyl-[acyl-carrier-protein] hydro-lyase, EC 2.3.1.85, 2.3.1.86
   D-3-Hydroxyhexanoyl-[acp] <=> H2O + (2E)-Hexenoyl-[acp]  (cytosol)
   Genes: CM170637_1_1482 or CM170637_1_17 or CM170637_1_2325 or CM170637_1_645

10. Hexanoyl-[acyl-carrier protein]:malonyl-CoA C-acyltransferase(decarboxylating, oxoacyl- and enoyl-reducing), EC 2.3.1.85, 2.3.1.86
   H+ + NADH + (2E)-Hexenoyl-[acp] => NAD + Hexanoyl-ACP  (cytosol)
   Genes: CM170637_1_1482 or CM170637_1_17 or CM170637_1_645

11. hexanoyl-[acyl-carrier protein]:malonyl-[acyl-carrier-protein] C-acyltransferase (decarboxylating), EC 2.3.1.85, 2.3.1.86
   H+ + Hexanoyl-ACP + Malonyl-acyl-carrierprotein- => CO2 + 3-oxooctanoyl-acp + ACP  (cytosol)
   Genes: CM170637_1_1482 or CM170637_1_17 or CM170637_1_2130 or CM170637_1_2956 or CM170637_1_309 or CM170637_1_3435 or CM170637_1_645 or CM170637_1_809

12. (3R)-3-Hydroxyoctanoyl-[acyl-carrier-protein]:NADP+ oxidoreductase, EC 2.3.1.85, 2.3.1.86
   NADP + (R)-3-Hydroxyoctanoyl-[acyl-carrier protein] <=> H+ + NADPH + 3-oxooctanoyl-acp  (cytosol)
   Genes: CM170637_1_1482 or CM170637_1_17 or CM170637_1_1817 or CM170637_1_3431 or CM170637_1_645

13. (3R)-3-Hydroxypalmitoyl-[acyl-carrier-protein] hydro-lyase, EC 2.3.1.85, 2.3.1.86
   R-3-hydroxypalmitoyl-acyl-carrierprotein- <=> H2O + (2E)-Hexadecenoyl-[acp]  (cytosol)
   Genes: CM170637_1_1482 or CM170637_1_17 or CM170637_1_2325 or CM170637_1_645

14. Hexadecanoyl-[acyl-carrier protein]:malonyl-CoA C-acyltransferase(decarboxylating, oxoacyl- and enoyl-reducing), EC 2.3.1.85, 2.3.1.86
   H+ + NADH + (2E)-Hexadecenoyl-[acp] => NAD + hexadecanoyl-acp  (cytosol)
   Genes: CM170637_1_1482 or CM170637_1_17 or CM170637_1_645

15. trans hexadecenoyl-[acp] reductase, EC 1.3.1.9
   H+ + NADH + (2E)-Hexadecenoyl-[acp] => NAD + Palmitoyl-ACP  (cytosol)

16. 3-oxoacyl-[acyl-carrier-protein] synthase (n-C18:0), EC 2.3.1.179, 2.3.1.41
   H+ + Malonyl-acyl-carrierprotein- + Palmitoyl-ACP => CO2 + ACP + 3-Oxooctadecanoyl-[acyl-carrier protein]  (cytosol)
   Genes: CM170637_1_2130 or CM170637_1_3435 or CM170637_1_809

17. 3-oxoacyl-[acyl-carrier-protein] reductase (n-C18:0), EC 1.1.1.100
   H+ + NADPH + 3-Oxooctadecanoyl-[acyl-carrier protein] <=> NADP + R-3-Hydroxyoctadecanoyl-acyl-carrierprotein-  (cytosol)
   Genes: CM170637_1_1817 or CM170637_1_3431

18. 3-hydroxyacyl-[acyl-carrier-protein] dehydratase (n-C18:0), EC 4.2.1.59
   R-3-Hydroxyoctadecanoyl-acyl-carrierprotein- => H2O + trans-octadec-2-enoyl-[acyl-carrier protein]  (cytosol)
   Genes: CM170637_1_2325

19. (3R)-3-Hydroxybutanoyl-[acyl-carrier-protein] hydro-lyase, EC 2.3.1.85, 2.3.1.86
   (R)-3-Hydroxyoctanoyl-[acyl-carrier protein] => H2O + (2E)-Octenoyl-[acp]  (cytosol)
   Genes: CM170637_1_1482 or CM170637_1_17 or CM170637_1_2325 or CM170637_1_645

20. Octanoyl-[acyl-carrier protein]:malonyl-CoA C-acyltransferase(decarboxylating, oxoacyl- and enoyl-reducing), EC 2.3.1.85, 2.3.1.86
   H+ + NADH + (2E)-Octenoyl-[acp] => NAD + Octanoyl-ACP  (cytosol)
   Genes: CM170637_1_1482 or CM170637_1_17 or CM170637_1_645

21. Octanoyl-[acyl-carrier protein]:malonyl-[acyl-carrier-protein] C-acyltransferase (decarboxylating), EC 2.3.1.85, 2.3.1.86
   H+ + Octanoyl-ACP + Malonyl-acyl-carrierprotein- => CO2 + 3-oxodecanoyl-acp + ACP  (cytosol)
   Genes: CM170637_1_1482 or CM170637_1_17 or CM170637_1_2130 or CM170637_1_2956 or CM170637_1_309 or CM170637_1_3435 or CM170637_1_645 or CM170637_1_809

22. (3R)-3-Hydroxydecanoyl-[acyl-carrier-protein]:NADP+ oxidoreductase, EC 2.3.1.85, 2.3.1.86
   H+ + NADPH + 3-oxodecanoyl-acp => NADP + (R)-3-Hydroxydecanoyl-[acyl-carrier protein]  (cytosol)
   Genes: CM170637_1_1482 or CM170637_1_17 or CM170637_1_1817 or CM170637_1_3431 or CM170637_1_645

23. (3R)-3-Hydroxybutanoyl-[acyl-carrier-protein] hydro-lyase, EC 2.3.1.85, 2.3.1.86
   (R)-3-Hydroxydecanoyl-[acyl-carrier protein] <=> H2O + (2E)-Decenoyl-[acp]  (cytosol)
   Genes: CM170637_1_1482 or CM170637_1_17 or CM170637_1_2325 or CM170637_1_645

24. Decanoyl-[acyl-carrier protein]:malonyl-CoA C-acyltransferase(decarboxylating, oxoacyl- and enoyl-reducing), EC 2.3.1.85, 2.3.1.86
   H+ + NADH + (2E)-Decenoyl-[acp] => NAD + Decanoyl-ACP  (cytosol)
   Genes: CM170637_1_1482 or CM170637_1_17 or CM170637_1_645

25. Decanoyl-[acyl-carrier protein]:malonyl-[acyl-carrier-protein] C-acyltransferase (decarboxylating), EC 2.3.1.85, 2.3.1.86
   H+ + Decanoyl-ACP + Malonyl-acyl-carrierprotein- => CO2 + 3-oxododecanoyl-acp + ACP  (cytosol)
   Genes: CM170637_1_1482 or CM170637_1_17 or CM170637_1_2130 or CM170637_1_2956 or CM170637_1_309 or CM170637_1_3435 or CM170637_1_645 or CM170637_1_809

26. (3R)-3-Hydroxydodecanoyl-[acyl-carrier-protein]:NADP+ oxidoreductase, EC 2.3.1.85, 2.3.1.86
   NADP + D-3-Hydroxydodecanoyl-[acp] <=> H+ + NADPH + 3-oxododecanoyl-acp  (cytosol)
   Genes: CM170637_1_1482 or CM170637_1_17 or CM170637_1_1817 or CM170637_1_3431 or CM170637_1_645

27. (3R)-3-Hydroxypalmitoyl-[acyl-carrier-protein] hydro-lyase, EC 2.3.1.85, 2.3.1.86
   HMA <=> H2O + (2E)-Tetradecenoyl-[acp]  (cytosol)
   Genes: CM170637_1_1482 or CM170637_1_17 or CM170637_1_2325 or CM170637_1_645

28. Tetradecanoyl-[acyl-carrier protein]:malonyl-CoA C-acyltransferase(decarboxylating, oxoacyl- and enoyl-reducing), EC 2.3.1.85, 2.3.1.86
   H+ + NADH + (2E)-Tetradecenoyl-[acp] => NAD + Myristoyl-ACP  (cytosol)
   Genes: CM170637_1_1482 or CM170637_1_17 or CM170637_1_645

29. Tetradecanoyl-[acyl-carrier protein]:malonyl-[acyl-carrier-protein] C-acyltransferase (decarboxylating), EC 2.3.1.85, 2.3.1.86
   H+ + Myristoyl-ACP + Malonyl-acyl-carrierprotein- => CO2 + 3-oxohexadecanoyl-acp + ACP  (cytosol)
   Genes: CM170637_1_1482 or CM170637_1_17 or CM170637_1_2130 or CM170637_1_2956 or CM170637_1_309 or CM170637_1_3435 or CM170637_1_645 or CM170637_1_809

30. (3R)-3-Hydroxypalmitoyl-[acyl-carrier-protein]:NADP+ oxidoreductase, EC 2.3.1.85, 2.3.1.86
   NADP + R-3-hydroxypalmitoyl-acyl-carrierprotein- <=> H+ + NADPH + 3-oxohexadecanoyl-acp  (cytosol)
   Genes: CM170637_1_1482 or CM170637_1_17 or CM170637_1_1817 or CM170637_1_3431 or CM170637_1_645

31. (3R)-3-Hydroxybutanoyl-[acyl-carrier protein]:NADP+ oxidoreductase, EC 2.3.1.85, 2.3.1.86
   NADP + (R)-3-Hydroxybutanoyl-[acyl-carrier protein] <=> H+ + NADPH + Acetoacetyl-ACP  (cytosol)
   Genes: CM170637_1_1482 or CM170637_1_17 or CM170637_1_1817 or CM170637_1_3431 or CM170637_1_645

32. Acyl-[acyl-carrier-protein]:malonyl-[acyl-carrier-protein] C-acyltransferase (decarboxylating), EC 2.3.1.85, 2.3.1.86
   H+ + Malonyl-acyl-carrierprotein- + Acetyl-ACP => CO2 + Acetoacetyl-ACP + ACP  (cytosol)
   Genes: CM170637_1_1482 or CM170637_1_17 or CM170637_1_2130 or CM170637_1_2956 or CM170637_1_309 or CM170637_1_3435 or CM170637_1_645 or CM170637_1_809

33. 4-methyl-3-oxo-hexanoyl-ACP:NADP+ oxidoreductase, EC 1.1.1.100
   H+ + NADPH + 4-methyl-3-oxo-hexanoyl-ACP <=> NADP + 4-methyl-3-hydroxy-hexanoyl-ACP  (cytosol)
   Genes: CM170637_1_1817 or CM170637_1_3431

34. 6-methyl-3-oxo-octanoyl-ACP:NADP+ oxidoreductase, EC 1.1.1.100
   H+ + NADPH + 6-methyl-3-oxo-octanoyl-ACP <=> NADP + 6-methyl-3-hydroxy-octanoyl-ACP  (cytosol)
   Genes: CM170637_1_1817 or CM170637_1_3431

35. 8-methyl-3-oxo-decanoyl-ACP:NADP+ oxidoreductase, EC 1.1.1.100
   H+ + NADPH + 8-methyl-3-oxo-decanoyl-ACP <=> NADP + 8-methyl-3-hydroxy-decanoyl-ACP  (cytosol)
   Genes: CM170637_1_1817 or CM170637_1_3431

36. 10-methyl-3-oxo-dodecanoyl-ACP:NADP+ oxidoreductase, EC 1.1.1.100
   H+ + NADPH + 10-methyl-3-oxo-dodecanoyl-ACP <=> NADP + 10-methyl-3-hydroxy-dodecanoyl-ACP  (cytosol)
   Genes: CM170637_1_1817 or CM170637_1_3431

37. 12-methyl-3-oxo-tetra-decanoyl-ACP:NADP+ oxidoreductase, EC 1.1.1.100
   H+ + NADPH + 12-methyl-3-oxo-tetra-decanoyl-ACP <=> NADP + 12-methyl-3-hydroxy-tetra-decanoyl-ACP  (cytosol)
   Genes: CM170637_1_1817 or CM170637_1_3431

38. 14-methyl-3-oxo-hexa-decanoyl-ACP:NADP+ oxidoreductase, EC 1.1.1.100
   H+ + NADPH + 14-methyl-3-oxo-hexa-decanoyl-ACP <=> NADP + 14-methyl-3-hydroxy-hexa-decanoyl-ACP  (cytosol)
   Genes: CM170637_1_1817 or CM170637_1_3431

39. 5-methyl-3-oxo-hexanoyl-ACP:NADP+ oxidoreductase, EC 1.1.1.100
   H+ + NADPH + 5-methyl-3-oxo-hexanoyl-ACP <=> NADP + 5-methyl-3-hydroxy-hexanoyl-ACP  (cytosol)
   Genes: CM170637_1_1817 or CM170637_1_3431

40. 7-methyl-3-oxo-octanoyl-ACP:NADP+ oxidoreductase, EC 1.1.1.100
   H+ + NADPH + 7-methyl-3-oxo-octanoyl-ACP <=> NADP + 7-methyl-3-hydroxy-octanoyl-ACP  (cytosol)
   Genes: CM170637_1_1817 or CM170637_1_3431

41. 9-methyl-3-oxo-decanoyl-ACP:NADP+ oxidoreductase, EC 1.1.1.100
   H+ + NADPH + 9-methyl-3-oxo-decanoyl-ACP <=> NADP + 9-methyl-3-hydroxy-decanoyl-ACP  (cytosol)
   Genes: CM170637_1_1817 or CM170637_1_3431

42. 11-methyl-3-oxo-dodecanoyl-ACP:NADP+ oxidoreductase, EC 1.1.1.100
   H+ + NADPH + 11-methyl-3-oxo-dodecanoyl-ACP <=> NADP + 11-methyl-3-hydroxy-dodecanoyl-ACP  (cytosol)
   Genes: CM170637_1_1817 or CM170637_1_3431

43. 13-methyl-3-oxo-tetra-decanoyl-ACP:NADP+ oxidoreductase, EC 1.1.1.100
   H+ + NADPH + 13-methyl-3-oxo-tetra-decanoyl-ACP <=> NADP + 13-methyl-3-hydroxy-tetra-decanoyl-ACP  (cytosol)
   Genes: CM170637_1_1817 or CM170637_1_3431

44. 15-methyl-3-oxo-hexa-decanoyl-ACP:NADP+ oxidoreductase, EC 1.1.1.100
   H+ + NADPH + 15-methyl-3-oxo-hexa-decanoyl-ACP <=> NADP + 15-methyl-3-hydroxy-hexa-decanoyl-ACP  (cytosol)
   Genes: CM170637_1_1817 or CM170637_1_3431

45. 4-methyl-3-oxo-pentanoyl-ACP:NADP+ oxidoreductase, EC 1.1.1.100
   H+ + NADPH + 4-methyl-3-oxo-pentanoyl-ACP <=> NADP + 4-methyl-3-hydroxy-pentanoyl-ACP  (cytosol)
   Genes: CM170637_1_1817 or CM170637_1_3431

46. 6-methyl-3-oxo-heptanoyl-ACP:NADP+ oxidoreductase, EC 1.1.1.100
   H+ + NADPH + 6-methyl-3-oxo-heptanoyl-ACP <=> NADP + 6-methyl-3-hydroxy-heptanoyl-ACP  (cytosol)
   Genes: CM170637_1_1817 or CM170637_1_3431

47. 8-methyl-3-oxo-nonanoyl-ACP:NADP+ oxidoreductase, EC 1.1.1.100
   H+ + NADPH + 8-methyl-3-oxo-nonanoyl-ACP <=> NADP + 8-methyl-3-hydroxy-nonanoyl-ACP  (cytosol)
   Genes: CM170637_1_1817 or CM170637_1_3431

48. 10-methyl-3-oxo-undecanoyl-ACP:NADP+ oxidoreductase, EC 1.1.1.100
   H+ + NADPH + 10-methyl-3-oxo-undecanoyl-ACP <=> NADP + 10-methyl-3-hydroxy-undecanoyl-ACP  (cytosol)
   Genes: CM170637_1_1817 or CM170637_1_3431

49. 12-methyl-3-oxo-tridecanoyl-ACP:NADP+ oxidoreductase, EC 1.1.1.100
   H+ + NADPH + 12-methyl-3-oxo-tridecanoyl-ACP <=> NADP + 12-methyl-3-hydroxy-tridecanoyl-ACP  (cytosol)
   Genes: CM170637_1_1817 or CM170637_1_3431

50. 14-methyl-3-oxo-pentadecanoyl-ACP:NADP+ oxidoreductase, EC 1.1.1.100
   H+ + NADPH + 14-methyl-3-oxo-pentadecanoyl-ACP <=> NADP + 14-methyl-3-hydroxy-pentadecanoyl-ACP  (cytosol)
   Genes: CM170637_1_1817 or CM170637_1_3431

51. 3-Hydroxyoctodecanoyl-ACP:NADP+ oxidoreductase, EC 1.1.1.100
   H+ + NADPH + 3-Oxooctodecanoyl-ACP <=> NADP + 3-Hydroxyoctodecanoyl-ACP  (cytosol)
   Genes: CM170637_1_1817 or CM170637_1_3431

52. acyl-[acyl-carrier-protein]:NAD+ oxidoreductase, EC 1.3.1.9
   H+ + NADH + trans-2,3-Dehydroacyl-[acyl-carrier protein] => NAD + Acyl-[acyl-carrier protein]  (cytosol)

53. (3R)-3-Hydroxypalmitoyl-[acyl-carrier protein] hydro-lyase, EC 4.2.1.59
   R-3-hydroxypalmitoyl-acyl-carrierprotein- <=> H2O + 2-Hexadecenoyl-[acyl-carrier protein]  (cytosol)
   Genes: CM170637_1_2325

54. rxn07579, EC 1.3.1.9
   H+ + NADH + (2E)-Octadecenoyl-[acp] => NAD + Stearoyl-[acyl-carrier protein]  (cytosol)

55. 3-oxoacyl-[acyl-carrier-protein] synthase (n-C12:1), EC 2.3.1.179, 2.3.1.41
   H+ + Malonyl-acyl-carrierprotein- + cis-dec-3-enoyl-[acyl-carrier protein] => CO2 + ACP + 3-oxo-cis-dodec-5-enoyl-[acyl-carrier protein]  (cytosol)
   Genes: CM170637_1_2130 or CM170637_1_3435 or CM170637_1_809

56. 3-oxoacyl-[acyl-carrier-protein] reductase (n-C12:1), EC 1.1.1.100
   H+ + NADPH + 3-oxo-cis-dodec-5-enoyl-[acyl-carrier protein] <=> NADP + (R)-3-hydroxy-cis-dodec-5-enoyl-[acyl-carrier protein]  (cytosol)
   Genes: CM170637_1_1817 or CM170637_1_3431

57. 3-hydroxyacyl-[acyl-carrier-protein] dehydratase (n-C12:1), EC 4.2.1.59
   (R)-3-hydroxy-cis-dodec-5-enoyl-[acyl-carrier protein] => H2O + trans-3-cis-5-dodecenoyl-[acyl-carrier protein]  (cytosol)
   Genes: CM170637_1_2325

58. enoyl-[acyl-carrier-protein] reductase (NADH) (n-C12:1), EC 1.3.1.9
   H+ + NADH + trans-3-cis-5-dodecenoyl-[acyl-carrier protein] <=> NAD + cis-dodec-5-enoyl-[acyl-carrier protein]  (cytosol)

59. 3-oxoacyl-[acyl-carrier-protein] synthase (n-C14:1), EC 2.3.1.179, 2.3.1.41
   H+ + Malonyl-acyl-carrierprotein- + cis-dodec-5-enoyl-[acyl-carrier protein] => CO2 + ACP + 3-oxo-cis-myristol-7-eoyl-[acyl-carrier protein]  (cytosol)
   Genes: CM170637_1_2130 or CM170637_1_3435 or CM170637_1_809

60. 3-oxoacyl-[acyl-carrier-protein] reductase (n-C14:1), EC 1.1.1.100
   H+ + NADPH + 3-oxo-cis-myristol-7-eoyl-[acyl-carrier protein] <=> NADP + (R)-3-hydroxy-cis-myristol-7-eoyl-[acyl-carrier protein]  (cytosol)
   Genes: CM170637_1_1817 or CM170637_1_3431

61. 3-hydroxyacyl-[acyl-carrier-protein] dehydratase (n-C14:1), EC 4.2.1.59
   (R)-3-hydroxy-cis-myristol-7-eoyl-[acyl-carrier protein] => H2O + trans-3-cis-7-myristoleoyl-[acyl-carrier protein]  (cytosol)
   Genes: CM170637_1_2325

62. enoyl-[acyl-carrier-protein] reductase (NADH) (n-C14:1), EC 1.3.1.9
   H+ + NADH + trans-3-cis-7-myristoleoyl-[acyl-carrier protein] <=> NAD + Tetradecenoyl-ACP  (cytosol)

63. 3-oxoacyl-[acyl-carrier-protein] synthase (n-C16:1), EC 2.3.1.179, 2.3.1.41
   H+ + Malonyl-acyl-carrierprotein- + Tetradecenoyl-ACP => CO2 + ACP + 3-oxo-cis-palm-9-eoyl-[acyl-carrier protein]  (cytosol)
   Genes: CM170637_1_2130 or CM170637_1_3435 or CM170637_1_809

64. 3-oxoacyl-[acyl-carrier-protein] reductase (n-C16:1), EC 1.1.1.100
   H+ + NADPH + 3-oxo-cis-palm-9-eoyl-[acyl-carrier protein] <=> NADP + (R)-3-hydroxy-cis-palm-9-eoyl-[acyl-carrier protein]  (cytosol)
   Genes: CM170637_1_1817 or CM170637_1_3431

65. 3-hydroxyacyl-[acyl-carrier-protein] dehydratase (n-C16:1), EC 4.2.1.59
   (R)-3-hydroxy-cis-palm-9-eoyl-[acyl-carrier protein] => H2O + trans-3-cis-9-palmitoleoyl-[acyl-carrier protein]  (cytosol)
   Genes: CM170637_1_2325

66. enoyl-[acyl-carrier-protein] reductase (NADH) (n-C16:1), EC 1.3.1.9
   H+ + NADH + trans-3-cis-9-palmitoleoyl-[acyl-carrier protein] <=> NAD + Hexadecenoyl-ACP  (cytosol)

67. 3-oxoacyl-[acyl-carrier-protein] synthase (n-C18:1), EC 2.3.1.179, 2.3.1.41
   H+ + Malonyl-acyl-carrierprotein- + Hexadecenoyl-ACP => CO2 + ACP + 3-oxo-cis-vacc-11-enoyl-[acyl-carrier protein]  (cytosol)
   Genes: CM170637_1_2130 or CM170637_1_3435 or CM170637_1_809

68. 3-oxoacyl-[acyl-carrier-protein] reductase (n-C18:1), EC 1.1.1.100
   H+ + NADPH + 3-oxo-cis-vacc-11-enoyl-[acyl-carrier protein] <=> NADP + (R)-3-hydroxy-cis-vacc-11-enoyl-[acyl-carrier protein]  (cytosol)
   Genes: CM170637_1_1817 or CM170637_1_3431

69. 3-hydroxyacyl-[acyl-carrier-protein] dehydratase (n-C18:1), EC 4.2.1.59
   (R)-3-hydroxy-cis-vacc-11-enoyl-[acyl-carrier protein] => H2O + trans-3-cis-11-vacceoyl-[acyl-carrier protein]  (cytosol)
   Genes: CM170637_1_2325

70. enoyl-[acyl-carrier-protein] reductase (NADH) (n-C18:1), EC 1.3.1.9
   H+ + NADH + trans-3-cis-11-vacceoyl-[acyl-carrier protein] <=> NAD + Octadecenoyl-ACP  (cytosol)

71. b-ketoacyl synthetase (Iso-C14:0), EC 2.3.1.179, 2.3.1.41
   12 H+ + 8 NADPH + 4 Malonyl-acyl-carrierprotein- + Iso-C6:0 ACP => 4 H2O + 4 CO2 + 8 NADP + 4 ACP + Iso-C14:0 ACP  (cytosol)
   Genes: CM170637_1_2130 or CM170637_1_3435 or CM170637_1_809

72. b-ketoacyl synthetase (Iso-C15:0), EC 2.3.1.179, 2.3.1.41
   12 H+ + 8 NADPH + 4 Malonyl-acyl-carrierprotein- + Iso-C7:0 ACP => 4 H2O + 4 CO2 + 8 NADP + 4 ACP + iso-C15:0 ACP  (cytosol)
   Genes: CM170637_1_2130 or CM170637_1_3435 or CM170637_1_809

73. b-ketoacyl synthetase (C15:0), EC 2.3.1.179, 2.3.1.41
   15 H+ + 10 NADPH + 5 Malonyl-acyl-carrierprotein- + Fatty Acid (n-C5:0 ACP) => 5 H2O + 5 CO2 + 10 NADP + 5 ACP + pentadecanoyl-ACP (n-C15:0ACP)  (cytosol)
   Genes: CM170637_1_2130 or CM170637_1_3435 or CM170637_1_809

74. b-ketoacyl synthetase (Iso-C16:0), EC 2.3.1.179, 2.3.1.41
   15 H+ + 10 NADPH + 5 Malonyl-acyl-carrierprotein- + Iso-C6:0 ACP => 5 H2O + 5 CO2 + 10 NADP + 5 ACP + Iso-C16:0 ACP  (cytosol)
   Genes: CM170637_1_2130 or CM170637_1_3435 or CM170637_1_809

75. b-ketoacyl synthetase (C17:0), EC 2.3.1.179, 2.3.1.41
   18 H+ + 12 NADPH + 6 Malonyl-acyl-carrierprotein- + Fatty Acid (n-C5:0 ACP) => 6 H2O + 6 CO2 + 12 NADP + 6 ACP + heptadecanoyl-ACP (n-C17:0ACP)  (cytosol)
   Genes: CM170637_1_2130 or CM170637_1_3435 or CM170637_1_809

Genes: CM170637_1_1482, CM170637_1_17, CM170637_1_645, CM170637_1_2325, CM170637_1_1817, CM170637_1_3431, CM170637_1_2130, CM170637_1_2956, CM170637_1_309, CM170637_1_3435, CM170637_1_809